Reactions with no subsystem in an organism or community that the file does not name
Subsystem of iSBO_1134 (pascalaldo/bigg_models_data), a genome-scale metabolic model of an organism or community that the file does not name. It holds 16 reactions and 19 genes.

reaction | equation | compartment | EC | gene rule | PMID
DsbC:glutathione thiotransferase | protein disulfide isomerase II (oxidized) + 2 Reduced glutathione => protein disulfide isomerase II (reduced) + Oxidized glutathione | periplasm | - | SBO_3099 | -
DsbD reductase | fused thiol:disulfide interchange protein (oxidized) + Reduced thioredoxin => fused thiol:disulfide interchange protein (reduced) + Oxidized thioredoxin | cytosol | - | (SBO_4319 and SBO_2614) or (SBO_4319 and SBO_3791) | -
glutaredoxin reductase | glutaredoxin (oxidized) + 2 Reduced glutathione => glutaredoxin (reduced) + Oxidized glutathione | cytosol | 1.8.4.2 | SBO_2000 or SBO_3616 or SBO_1479 or SBO_0783 | -
L-Lactate dehydrogenase (ubiquinone) | L-Lactate + Ubiquinone-8 => Pyruvate + Ubiquinol-8 | cytosol | - | SBO_3610 | -
L-Lactate dehydrogenase (menaquinone) | L-Lactate + Menaquinone 8 => Menaquinol 8 + Pyruvate | cytosol | - | SBO_3610 | -
E. coli biomass objective function (iJO1366) - WT - with 53.95 GAM estimate | 0.000223 10-Formyltetrahydrofolate [cytosol] + 0.000223 2-Demethylmenaquinol 8 [cytosol] + 2.5e-05 [2Fe-2S] iron-sulfur cluster [cytosol] + 0.000248 [4Fe-4S] iron-sulfur cluster [cytosol] + 0.000223 5-Methyltetrahydrofolate [cytosol] + 0.000279 Acetyl-CoA [cytosol] + 0.000223 Adenosylcobalamin [cytosol] + 0.499149 L-Alanine [cytosol] + 0.000223 S-Adenosyl-L-methionine [cytosol] + 0.28742 L-Arginine [cytosol] + 0.234232 L-Asparagine [cytosol] + 0.234232 L-Aspartate [cytosol] + 54.12 ATP [cytosol] + 0.000116 bis-molybdopterin guanine dinucleotide [cytosol] + 2e-06 Biotin [cytosol] + 0.004952 Calcium [cytosol] + 0.000223 chorismate [cytosol] + 0.004952 Chloride [cytosol] + 0.002944 cardiolipin (tetrahexadecanoyl, n-C16:0) [periplasm] + 0.00229 cardiolipin (tetrahexadec-9-enoyl, n-C16:1) [periplasm] + 0.00118 cardiolipin (tetraoctadec-11-enoyl, n-C18:1) [periplasm] + 0.000168 Coenzyme A [cytosol] + 2.4e-05 Co2+ [cytosol] + 0.008151 core oligosaccharide lipid A [extracellular space] + 0.129799 CTP [cytosol] + 0.000674 Cu2+ [cytosol] + 0.088988 L-Cysteine [cytosol] + 0.024805 dATP [cytosol] + 0.025612 dCTP [cytosol] + 0.025612 dGTP [cytosol] + 0.024805 dTTP [cytosol] + 0.000223 Enterochelin [cytosol] + 0.000223 Flavin adenine dinucleotide oxidized [cytosol] + 0.006388 Fe2+ [cytosol] + 0.007428 Fe3+ [cytosol] + 0.255712 L-Glutamine [cytosol] + 0.255712 L-Glutamate [cytosol] + 0.595297 Glycine [cytosol] + 0.154187 Glycogen [cytosol] + 0.000223 Reduced glutathione [cytosol] + 0.209121 GTP [cytosol] + 48.7529 H2O [cytosol] + 0.000223 Heme O [cytosol] + 0.092056 L-Histidine [cytosol] + 0.282306 L-Isoleucine [cytosol] + 0.18569 potassium [cytosol] + 0.437778 L-Leucine [cytosol] + 3e-06 lipoate (protein bound) [cytosol] + 0.333448 L-Lysine [cytosol] + 3.1e-05 Malonyl-CoA [cytosol] + 0.149336 L-Methionine [cytosol] + 0.008253 magnesium [cytosol] + 0.000223 5,10-Methylenetetrahydrofolate [cytosol] + 0.000658 Mn2+ [cytosol] + 7e-06 Molybdate [cytosol] + 7e-06 molybdopterin cytosine dinucleotide [cytosol] + 7e-06 molybdopterin guanine dinucleotide [cytosol] + 0.000223 Menaquinol 8 [cytosol] + 0.001345 two linked disacharide tripeptide murein units (uncrosslinked, middle of chain) [periplasm] + 0.000605 two disacharide linked murein units, tripeptide crosslinked tetrapeptide (A2pm->D-ala) (middle of chain) [periplasm] + 0.005381 two linked disacharide tetrapeptide murein units (uncrosslinked, middle of chain) [periplasm] + 0.005448 two disacharide linked murein units, tetrapeptide corsslinked tetrapeptide (A2pm->D-ala) (middle of chain) [periplasm] + 0.000673 three disacharide linked murein units (tetrapeptide crosslinked tetrapeptide (A2pm->D-ala) & tetrapeptide corsslinked tetrapeptide (A2pm->D-ala)) (middle of chain) [periplasm] + 0.001787 Nicotinamide adenine dinucleotide [cytosol] + 4.5e-05 Nicotinamide adenine dinucleotide - reduced [cytosol] + 0.000112 Nicotinamide adenine dinucleotide phosphate [cytosol] + 0.000335 Nicotinamide adenine dinucleotide phosphate - reduced [cytosol] + 0.012379 Ammonium [cytosol] + 0.000307 nickel [cytosol] + 0.012366 phosphatidylethanolamine (dihexadecanoyl, n-C16:0) [cytosol] + 0.031798 phosphatidylethanolamine (dihexadecanoyl, n-C16:0) [periplasm] + 0.009618 phosphatidylethanolamine (dihexadec-9enoyl, n-C16:1) [cytosol] + 0.024732 phosphatidylethanolamine (dihexadec-9enoyl, n-C16:1) [periplasm] + 0.004957 phosphatidylethanolamine (dioctadec-11-enoyl, n-C18:1) [cytosol] + 0.012747 phosphatidylethanolamine (dioctadec-11-enoyl, n-C18:1) [periplasm] + 0.005707 Phosphatidylglycerol (dihexadecanoyl, n-C16:0) [cytosol] + 0.004892 Phosphatidylglycerol (dihexadecanoyl, n-C16:0) [periplasm] + 0.004439 Phosphatidylglycerol (dihexadec-9-enoyl, n-C16:1) [cytosol] + 0.003805 Phosphatidylglycerol (dihexadec-9-enoyl, n-C16:1) [periplasm] + 0.002288 Phosphatidylglycerol (dioctadec-11-enoyl, n-C18:1) [cytosol] + 0.001961 Phosphatidylglycerol (dioctadec-11-enoyl, n-C18:1) [periplasm] + 0.180021 L-Phenylalanine [cytosol] + 0.000223 Protoheme [cytosol] + 0.214798 L-Proline [cytosol] + 0.03327 Putrescine [cytosol] + 0.000223 Pyridoxal 5'-phosphate [cytosol] + 0.000223 Ubiquinol-8 [cytosol] + 0.000223 Riboflavin [cytosol] + 0.209684 L-Serine [cytosol] + 0.000223 Siroheme [cytosol] + 0.004126 Sulfate [cytosol] + 0.006744 Spermidine [cytosol] + 9.8e-05 Succinyl-CoA [cytosol] + 0.000223 5,6,7,8-Tetrahydrofolate [cytosol] + 0.000223 Thiamine diphosphate [cytosol] + 0.246506 L-Threonine [cytosol] + 0.055234 L-Tryptophan [cytosol] + 0.133993 L-Tyrosine [cytosol] + 5.5e-05 Undecaprenyl diphosphate [cytosol] + 0.140101 UTP [cytosol] + 0.411184 L-Valine [cytosol] + 0.000324 Zinc [cytosol] => 53.95 ADP [cytosol] + 53.95 H+ [cytosol] + 53.9459 Phosphate [cytosol] + 0.749831 Diphosphate [cytosol] | several | - | - | -
Phosphonate hydrogenase (periplasm) | H2O + Phosphonate => H2 + Phosphate | periplasm | - | SBO_0278 | -
superoxide dismutase | 2 H+ + 2 Superoxide anion => Hydrogen peroxide + O2 | periplasm | 1.15.1.1 | SBO_1489 | - Closed in the default model.
urocanate hydratase | H2O + Urocanate => 4-Imidazolone-5-propanoate | cytosol | - | - | - Closed in the default model.
flavodoxin reductase NADPH | flavodoxin-oxidized + H+ + Nicotinamide adenine dinucleotide phosphate - reduced => flavodoxin-reduced + Nicotinamide adenine dinucleotide phosphate | cytosol | 1.19.1.1, 1.19.1. | (SBO_0546 and SBO_3941) or (SBO_3097 and SBO_3941) | -
glutathione peroxidase | 2 Reduced glutathione + Hydrogen peroxide => Oxidized glutathione + 2 H2O | cytosol | - | SBO_1418 | -
Flavin NAD P H reductase | Flavin adenine dinucleotide oxidized + H+ + Nicotinamide adenine dinucleotide - reduced => Flavin adenine dinucleotide reduced + Nicotinamide adenine dinucleotide | cytosol | - | SBO_4403 | -
Valine pyruvate aminotransferase | 3-Methyl-2-oxobutanoate + L-Alanine => Pyruvate + L-Valine | cytosol | - | SBO_3580 | -
E. coli biomass objective function (iJO1366) - core - with 53.95 GAM estimate | 0.000223 10-Formyltetrahydrofolate [cytosol] + 2.6e-05 [2Fe-2S] iron-sulfur cluster [cytosol] + 0.000223 2-Octaprenyl-6-hydroxyphenol [cytosol] + 0.00026 [4Fe-4S] iron-sulfur cluster [cytosol] + 0.513689 L-Alanine [cytosol] + 0.000223 S-Adenosyl-L-methionine [cytosol] + 0.295792 L-Arginine [cytosol] + 0.241055 L-Asparagine [cytosol] + 0.241055 L-Aspartate [cytosol] + 54.1248 ATP [cytosol] + 0.000122 bis-molybdopterin guanine dinucleotide [cytosol] + 2e-06 Biotin [cytosol] + 0.005205 Calcium [cytosol] + 0.005205 Chloride [cytosol] + 0.000576 Coenzyme A [cytosol] + 2.5e-05 Co2+ [cytosol] + 0.133508 CTP [cytosol] + 0.000709 Cu2+ [cytosol] + 0.09158 L-Cysteine [cytosol] + 0.026166 dATP [cytosol] + 0.027017 dCTP [cytosol] + 0.027017 dGTP [cytosol] + 0.026166 dTTP [cytosol] + 0.000223 Flavin adenine dinucleotide oxidized [cytosol] + 0.006715 Fe2+ [cytosol] + 0.007808 Fe3+ [cytosol] + 0.26316 L-Glutamine [cytosol] + 0.26316 L-Glutamate [cytosol] + 0.612638 Glycine [cytosol] + 0.215096 GTP [cytosol] + 48.6015 H2O [cytosol] + 0.094738 L-Histidine [cytosol] + 0.290529 L-Isoleucine [cytosol] + 0.195193 potassium [cytosol] + 0.019456 KDO(2)-lipid IV(A) [extracellular space] + 0.450531 L-Leucine [cytosol] + 0.343161 L-Lysine [cytosol] + 0.153686 L-Methionine [cytosol] + 0.008675 magnesium [cytosol] + 0.000223 5,10-Methylenetetrahydrofolate [cytosol] + 0.000691 Mn2+ [cytosol] + 7e-06 Molybdate [cytosol] + 0.013894 two disacharide linked murein units, pentapeptide crosslinked tetrapeptide (A2pm->D-ala) (middle of chain) [periplasm] + 0.001831 Nicotinamide adenine dinucleotide [cytosol] + 0.000447 Nicotinamide adenine dinucleotide phosphate [cytosol] + 0.013013 Ammonium [cytosol] + 0.000323 nickel [cytosol] + 0.017868 phosphatidylethanolamine (dihexadecanoyl, n-C16:0) [cytosol] + 0.045946 phosphatidylethanolamine (dihexadecanoyl, n-C16:0) [periplasm] + 0.054154 phosphatidylethanolamine (dihexadec-9enoyl, n-C16:1) [cytosol] + 0.02106 phosphatidylethanolamine (dihexadec-9enoyl, n-C16:1) [periplasm] + 0.185265 L-Phenylalanine [cytosol] + 0.000223 Protoheme [cytosol] + 0.221055 L-Proline [cytosol] + 0.000223 Pyridoxal 5'-phosphate [cytosol] + 0.000223 Riboflavin [cytosol] + 0.215792 L-Serine [cytosol] + 0.000223 Siroheme [cytosol] + 0.004338 Sulfate [cytosol] + 0.000223 5,6,7,8-Tetrahydrofolate [cytosol] + 0.000223 Thiamine diphosphate [cytosol] + 0.253687 L-Threonine [cytosol] + 0.056843 L-Tryptophan [cytosol] + 0.137896 L-Tyrosine [cytosol] + 5.5e-05 Undecaprenyl diphosphate [cytosol] + 0.144104 UTP [cytosol] + 0.423162 L-Valine [cytosol] + 0.000341 Zinc [cytosol] => 53.95 ADP [cytosol] + 53.95 H+ [cytosol] + 53.9457 Phosphate [cytosol] + 0.773903 Diphosphate [cytosol] | several | - | - | -
adenylate kinase | ATP + dAMP <=> ADP + dADP | cytosol | - | SBO_0374 | -
2-oxo-hept-3-ene-1,7-dioate hydratase | 2-Hydroxyhepta-2-4-dienedioate + H2O <=> 2,4-Dihydroxyhept-2-enedioate | cytosol | - | SBO_4408 | -